KBase model GCF_000184745.1: Valine, leucine and isoleucine biosynthesis
Organism: Variovorax paradoxus EPS
8 reactions and 12 genes.
The model file names no subsystems; reactions are grouped by the subsystem or pathway that their identifiers have in BiGG, VMH, KEGG or MetaCyc, so a group may be only a fragment of its pathway.

reaction | equation | compartment | EC | gene rule | PMID
rxn00902_c0: acetyl-CoA:3-methyl-2-oxobutanoate C-acetyltransferase (thioester-hydrolysing, carboxymethyl-forming) | H2O + Acetyl-CoA + 3-Methyl-2-oxobutanoate => CoA + H+ + 2-Isopropylmalate | cytosol | 2.3.3.13, 4.1.3.12 | VARPA_RS12805 and VARPA_RS12810 | -
rxn02789_c0: 2-Isopropylmalate hydro-lyase | 2-Isopropylmalate <=> H2O + 2-Isopropylmaleate | cytosol | 4.2.1.33 | (VARPA_RS07835 and VARPA_RS24360 and VARPA_RS04105) or (VARPA_RS24365 and VARPA_RS07840 and VARPA_RS04100) or (VARPA_RS24365 and VARPA_RS07835 and VARPA_RS07840 and VARPA_RS04100 and VARPA_RS24360 and VARPA_RS04105) | -
rxn02811_c0: 3-Isopropylmalate hydro-lyase | 3-Isopropylmalate <=> H2O + 2-Isopropylmaleate | cytosol | 4.2.1.33 | (VARPA_RS07835 and VARPA_RS04105 and VARPA_RS24360) or (VARPA_RS24365 and VARPA_RS07840 and VARPA_RS04100) or (VARPA_RS24365 and VARPA_RS07835 and VARPA_RS07840 and VARPA_RS04100 and VARPA_RS24360 and VARPA_RS04105) | -
rxn03436_c0: (S)-2-Aceto-2-hydroxybutanoate:NADP+ oxidoreductase (isomerizing) | 2-Aceto-2-hydroxybutanoate <=> (R)-3-Hydroxy-3-methyl-2-oxopentanoate | cytosol | 1.1.1.86, 5.4.99.3 | VARPA_RS12795 | -
rxn03435_c0: (R)-2,3-Dihydroxy-3-methylpentanoate:NADP+ oxidoreductase (isomerizing) | NADP + 2,3-Dihydroxy-3-methylvalerate <=> NADPH + H+ + (R)-3-Hydroxy-3-methyl-2-oxopentanoate | cytosol | 1.1.1.86 | VARPA_RS12795 | -
rxn03062_c0: 3-Isopropylmalate:NAD+ oxidoreductase | NAD + 3-Isopropylmalate <=> NADH + H+ + 2-isopropyl-3-oxosuccinate | cytosol | 1.1.1.85 | VARPA_RS24355 and VARPA_RS07830 | -
rxn03437_c0: (R)-2,3-Dihydroxy-3-methylpentanoate hydro-lyase | 2,3-Dihydroxy-3-methylvalerate => H2O + 3MOP | cytosol | 4.2.1.9 | VARPA_RS16970 | -
rxn03068_c0: (R)-2,3-Dihydroxy-3-methylbutanoate:NADP+ oxidoreductase (isomerizing) | NADP + 2,3-Dihydroxy-isovalerate <=> NADPH + H+ + 2-Oxo-3-hydroxyisovalerate | cytosol | 1.1.1.86 | VARPA_RS12795 | -